One subsystem of Roseibacterium-elongatum (paromita98/RECONSTRUCTION-OF-GENOME-SCALE-METABOLIC-MODEL), a genome-scale metabolic model of Roseicyclus elongatus: 8 reactions and 1 gene.

- H+ + NADH + Glycerone-phosphate => NAD + Glycerol-3-phosphate in the cytosol. sn-Glycerol-3-phosphate:NAD+ 2-oxidoreductase (EC 1.1.1.94), encoded by NZ_CP004372_1_1693196_1692189.
- Glycerol-3-phosphate + Menaquinone 7 => Glycerone-phosphate + mql7 in the cytosol. glycerol-3-phosphate dehydrogenase (menaquinone 7) (EC 1.1.5.3), no gene assigned.
- Glycerol-3-phosphate + Ubiquinone-8 => Glycerone-phosphate + Ubiquinol-8 in the cytosol. sn-glycerol 3-phosphate:ubiquinone-8 oxidoreductase (EC 1.1.5.3), no gene assigned.
- Glycerol-3-phosphate + Menaquinone 8 => Glycerone-phosphate + Menaquinol 8 in the cytosol. glycerol-3-phosphate dehydrogenase (menaquinone-8) (EC 1.1.5.3), no gene assigned.
- Glycerol-3-phosphate + 2-Demethylmenaquinone 8 => Glycerone-phosphate + 2-Demethylmenaquinol 8 in the cytosol. anaerobic glycerol-3-phosphate dehydrogenase (EC 1.1.5.3), no gene assigned.
- Glycerol-3-phosphate + methylmenaquinone 7 => Glycerone-phosphate + methymenaquinol 7 in the cytosol. glycerol-3-phosphate dehydrogenase (methylmenaquinone 7) (EC 1.1.5.3), no gene assigned.
- Glycerol-3-phosphate + Q => Glycerone-phosphate + QH2 in the cytosol. sn-glycerol 3-phosphate:ubiquinone oxidoreductase (EC 1.1.5.3), no gene assigned.
- Glycerol-3-phosphate + Chinone => Glycerone-phosphate + Quinol in the cytosol. sn-glycerol 3-phosphate:quinone oxidoreductase (EC 1.1.5.3), no gene assigned.

Subsystem: glycerol-3-phosphate shuttle